A KEGG organism pathway
Organism: Kocuria varians (Prokaryotes > Bacteria > Actinomycetota > Kocuria)
Genes are placed on KEGG's reference pathway by orthology. The organism may not use every step.

[Reaction sequence 1]
(1) Nitrate => Nitrite. Nitrite + Acceptor + H2O <=> Nitrate + Reduced acceptor (R00798, EC 1.7.99.-). Catalysed by nitrate reductase / nitrite oxidoreductase, alpha subunit: narG (CIB50_0001051); nitrate reductase / nitrite oxidoreductase, beta subunit: narH (CIB50_0001052); nitrate reductase gamma subunit: narX_2 (CIB50_0001054). Alternatively: Nitrate + Hydroquinone <=> Nitrite + Quinone + H2O (R09497, EC 1.7.5.1). Catalysed by nitrate reductase / nitrite oxidoreductase, alpha subunit: narG; nitrate reductase / nitrite oxidoreductase, beta subunit: narH; nitrate reductase gamma subunit: narX_2.
(2) Nitrite => Ammonia. Ammonia + 3 NAD+ + 2 H2O <=> Nitrite + 3 NADH + 3 H+ (R00787, EC 1.7.1.15). Catalysed by nitrite reductase (NADH) large subunit: nasD (CIB50_0002041); nitrite reductase (NADH) small subunit: nirD (CIB50_0002040).

[Reaction sequence 2 (genes listed for only part of it)]
(1) Nitrate => Nitrite. Reaction R00798 (narG, narH, narX_2), as in step 1 of reaction sequence 1.
(2) Nitrite => Nitric oxide. Nitric oxide + H2O + Ferricytochrome c <=> Nitrite + Ferrocytochrome c + H+ (R00783, EC 1.7.2.1). Catalysed by nitrite reductase (NO-forming): aniA (CIB50_0001045). Alternatively: Nitric oxide + H2O + Oxidized azurin <=> Nitrite + Reduced azurin + H+ (R00785, EC 1.7.2.1). Catalysed by nitrite reductase (NO-forming): aniA.
(3) Nitric oxide => Nitrous oxide. Reaction R00294. No gene is listed for this step.
(4) Nitrous oxide => Nitrogen. Reaction R02804. No gene is listed for this step.

The pathway described above: Nitrogen cycle - Kocuria varians
KEGG pathway kvr01310
Class: Pathway map

[Modules complete in this genome]
  Dissimilatory nitrate reduction, nitrate => ammonia (M00530)
